Phenylalanine, tyrosine and tryptophan biosynthesis in an organism or community that the file does not name
Subsystem of unknown_taxon_SEED_model (freiburgermsu/CommScores), a genome-scale metabolic model of an organism or community that the file does not name. It holds 23 reactions and 53 genes.
The model file names no subsystems; reactions are grouped by the subsystem or pathway that their identifiers have in BiGG, VMH, KEGG or MetaCyc, so a group may be only a fragment of its pathway.

- ATP + Shikimate => ADP + H+ + 3-phosphoshikimate in the cytosol. ATP:shikimate 3-phosphotransferase (EC 2.7.1.71), encoded by PR1_S14_assembly.RAST.CDS.271 or PR1_S14_assembly.RAST.CDS.271_mRNA.
- Phosphoenolpyruvate + 3-phosphoshikimate <=> Phosphate + 5-O--1-Carboxyvinyl-3-phosphoshikimate in the cytosol. Phosphoenolpyruvate 3 phosphoshikimate 5 O 1 carboxyvinyl transferase (EC 2.5.1.19), encoded by PR1_S14_assembly.RAST.CDS.4703 or (PR1_S14_assembly.RAST.CDS.4703 or PR1_S14_assembly.RAST.CDS.4747 or PR1_S14_assembly.RAST.CDS.4747_mRNA).
- 5-O--1-Carboxyvinyl-3-phosphoshikimate => Phosphate + Chorismate in the cytosol. 5 O 1 Carboxyvinyl 3 phosphoshikimate phosphate lyase chorismate forming (EC 4.2.3.5), encoded by PR1_S14_assembly.RAST.CDS.4565 or PR1_S14_assembly.RAST.CDS.4565_mRNA.
- L-Glutamine + Chorismate => Pyruvate + L-Glutamate + H+ + Anthranilate in the cytosol. Chorismate pyruvate-lyase (amino-accepting) (EC 4.1.3.27), encoded by (PR1_S14_assembly.RAST.CDS.3544 or PR1_S14_assembly.RAST.CDS.3544_mRNA) and PR1_S14_assembly.RAST.CDS.3543.
- Anthranilate + PRPP => PPi + H+ + N-5-phosphoribosyl-anthranilate in the cytosol. N 5 Phospho D ribosylanthranilate pyrophosphate phosphoribosyl transferase (EC 2.4.2.18), encoded by PR1_S14_assembly.RAST.CDS.3542 or PR1_S14_assembly.RAST.CDS.3542_mRNA.
- N-5-phosphoribosyl-anthranilate <=> 1-(2-carboxyphenylamino)-1-deoxyribulose 5-phosphate in the cytosol. N-(5-Phospho-beta-D-ribosyl)anthranilate ketol-isomerase (EC 5.3.1.24), encoded by PR1_S14_assembly.RAST.CDS.4967 or PR1_S14_assembly.RAST.CDS.4967_mRNA.
- H+ + 1-(2-carboxyphenylamino)-1-deoxyribulose 5-phosphate => H2O + CO2 + Indoleglycerol phosphate in the cytosol. 1 2 Carboxyphenylamino 1 deoxy D ribulose 5 phosphate carboxy lyasecyclizing (EC 4.1.1.48), encoded by PR1_S14_assembly.RAST.CDS.3214 or PR1_S14_assembly.RAST.CDS.3214_mRNA or PR1_S14_assembly.RAST.CDS.3541 or PR1_S14_assembly.RAST.CDS.3541_mRNA.
- Indoleglycerol phosphate <=> Glyceraldehyde3-phosphate + indol in the cytosol. 1S 2R 1 C indol 3 ylglycerol 3 phosphate D glyceraldehyde 3 phosphate lyase (EC 4.1.2.8, 4.2.1.20), encoded by (PR1_S14_assembly.RAST.CDS.1033 or PR1_S14_assembly.RAST.CDS.1033_mRNA) and (PR1_S14_assembly.RAST.CDS.1034 or PR1_S14_assembly.RAST.CDS.1034_mRNA).
- L-Serine + indol => H2O + L-Tryptophan in the cytosol. L serine hydro lyase adding indole L tryptophan forming (EC 4.2.1.122, 4.2.1.20), encoded by (PR1_S14_assembly.RAST.CDS.1033 or PR1_S14_assembly.RAST.CDS.1033_mRNA) and (PR1_S14_assembly.RAST.CDS.1034 or PR1_S14_assembly.RAST.CDS.1034_mRNA).
- Chorismate => Prephenate in the cytosol. Chorismate pyruvatemutase (EC 5.4.99.5), encoded by (PR1_S14_assembly.RAST.CDS.1592 or PR1_S14_assembly.RAST.CDS.4701) or (PR1_S14_assembly.RAST.CDS.345 or PR1_S14_assembly.RAST.CDS.345_mRNA) or PR1_S14_assembly.RAST.CDS.4701.
- NAD + Prephenate => NADH + CO2 + p-hydroxyphenylpyruvate in the cytosol. Prephenate:NAD+ oxidoreductase(decarboxylating) (EC 1.3.1.12), encoded by PR1_S14_assembly.RAST.CDS.4703 or (PR1_S14_assembly.RAST.CDS.4703 or PR1_S14_assembly.RAST.CDS.4747 or PR1_S14_assembly.RAST.CDS.4747_mRNA).
- NADP + Prephenate => NADPH + CO2 + p-hydroxyphenylpyruvate in the cytosol. Prephenate:NADP+ oxidoreductase(decarboxylating) (EC 1.3.1.13), encoded by PR1_S14_assembly.RAST.CDS.4703.
- H+ + Prephenate => H2O + CO2 + Phenylpyruvate in the cytosol. prephenate hydro lyase decarboxylating phenylpyruvate forming (EC 4.2.1.51, 4.2.1.91), encoded by (PR1_S14_assembly.RAST.CDS.1592 or PR1_S14_assembly.RAST.CDS.4701) or PR1_S14_assembly.RAST.CDS.4701.
- Oxaloacetate + Pretyrosine <=> L-Aspartate + Prephenate in the cytosol. L arogenate 2 oxoglutarate aminotransferase (EC 2.6.1.57, 2.6.1.78), encoded by PR1_S14_assembly.RAST.CDS.5890 or (PR1_S14_assembly.RAST.CDS.5053 or PR1_S14_assembly.RAST.CDS.5053_mRNA) or (PR1_S14_assembly.RAST.CDS.2701 or PR1_S14_assembly.RAST.CDS.2701_mRNA or PR1_S14_assembly.RAST.CDS.4702 or PR1_S14_assembly.RAST.CDS.4702_mRNA).
- NH3 + Chorismate => H2O + Pyruvate + H+ + Anthranilate in the cytosol. chorismate pyruvate lyase amino accepting anthranilate forming (EC 4.1.3.27), encoded by (PR1_S14_assembly.RAST.CDS.3544 or PR1_S14_assembly.RAST.CDS.3544_mRNA) and PR1_S14_assembly.RAST.CDS.3543.
- Pyrroloquinoline-quinone + Shikimate <=> PQQH2 + 3-Dehydroshikimate in the cytosol. Shikimate pyrroloquinoline quinone 3 oxidoreductase (EC 1.1.5.8, 1.1.99.25), encoded by PR1_S14_assembly.RAST.CDS.3000 or PR1_S14_assembly.RAST.CDS.3000_mRNA.
- NADP + Shikimate <=> NADPH + H+ + 3-Dehydroshikimate in the cytosol. Shikimate NADP plus 3 oxidoreductase (EC 1.1.1.25, 1.1.1.282), encoded by (PR1_S14_assembly.RAST.CDS.1021 or PR1_S14_assembly.RAST.CDS.1021_mRNA) or (PR1_S14_assembly.RAST.CDS.2494 or PR1_S14_assembly.RAST.CDS.2494_mRNA) or (PR1_S14_assembly.RAST.CDS.5538 or PR1_S14_assembly.RAST.CDS.5538_mRNA).
- H+ + Pretyrosine => H2O + CO2 + L-Phenylalanine in the cytosol. L arogenate hydro lyase decarboxylating L phenylalanine forming (EC 4.2.1.51, 4.2.1.91), encoded by PR1_S14_assembly.RAST.CDS.1592.
- H2O + Phosphoenolpyruvate + D-Erythrose4-phosphate => Phosphate + DAHP in the cytosol. Phosphoenolpyruvate D erythrose 4 phosphate C 1 carboxyvinyltransferase phosphate hydrolysing 2 carboxy 2 oxoethyl forming (EC 2.5.1.54, 4.1.2.15), encoded by (PR1_S14_assembly.RAST.CDS.5667 or PR1_S14_assembly.RAST.CDS.5667_mRNA) and (PR1_S14_assembly.RAST.CDS.5686 or PR1_S14_assembly.RAST.CDS.5686_mRNA or PR1_S14_assembly.RAST.CDS.5805 or PR1_S14_assembly.RAST.CDS.5805_mRNA).
- DAHP => Phosphate + 5-Dehydroquinate in the cytosol. 2 Dehydro 3 deoxy D arabino heptonate 7 phosphate phosphate lyase cyclyzing (EC 4.2.3.4), encoded by PR1_S14_assembly.RAST.CDS.270 or PR1_S14_assembly.RAST.CDS.270_mRNA.
- 5-Dehydroquinate => H2O + 3-Dehydroshikimate in the cytosol. 3-Dehydroquinate hydro-lyase (EC 4.2.1.10), encoded by PR1_S14_assembly.RAST.CDS.2493 or PR1_S14_assembly.RAST.CDS.2493_mRNA or PR1_S14_assembly.RAST.CDS.57 or PR1_S14_assembly.RAST.CDS.57_mRNA.
- Pyrroloquinoline-quinone + Quinate => 5-Dehydroquinate + PQQH2 in the cytosol. Quinate pyrroloquinoline quinone 3 oxidoreductase (EC 1.1.5.8, 1.1.99.25), encoded by PR1_S14_assembly.RAST.CDS.3000 or PR1_S14_assembly.RAST.CDS.3000_mRNA.
- NAD + Pretyrosine => NADH + CO2 + L-Tyrosine in the cytosol. L-arogenate:NAD+ oxidoreductase (EC 1.3.1.43, 1.3.1.79), encoded by PR1_S14_assembly.RAST.CDS.4703.

Genes: PR1_S14_assembly.RAST.CDS.1033, PR1_S14_assembly.RAST.CDS.1033_mRNA, PR1_S14_assembly.RAST.CDS.1034, PR1_S14_assembly.RAST.CDS.1034_mRNA, PR1_S14_assembly.RAST.CDS.271, PR1_S14_assembly.RAST.CDS.271_mRNA, PR1_S14_assembly.RAST.CDS.4703, PR1_S14_assembly.RAST.CDS.4747, PR1_S14_assembly.RAST.CDS.4747_mRNA, PR1_S14_assembly.RAST.CDS.270, PR1_S14_assembly.RAST.CDS.270_mRNA, PR1_S14_assembly.RAST.CDS.3544, PR1_S14_assembly.RAST.CDS.3544_mRNA, PR1_S14_assembly.RAST.CDS.3543, PR1_S14_assembly.RAST.CDS.3000, PR1_S14_assembly.RAST.CDS.3000_mRNA, PR1_S14_assembly.RAST.CDS.1592, PR1_S14_assembly.RAST.CDS.4701, PR1_S14_assembly.RAST.CDS.345, PR1_S14_assembly.RAST.CDS.345_mRNA, PR1_S14_assembly.RAST.CDS.1021, PR1_S14_assembly.RAST.CDS.1021_mRNA, PR1_S14_assembly.RAST.CDS.2494, PR1_S14_assembly.RAST.CDS.2494_mRNA, PR1_S14_assembly.RAST.CDS.5538, PR1_S14_assembly.RAST.CDS.5538_mRNA, PR1_S14_assembly.RAST.CDS.4565, PR1_S14_assembly.RAST.CDS.4565_mRNA, PR1_S14_assembly.RAST.CDS.5890, PR1_S14_assembly.RAST.CDS.5053, PR1_S14_assembly.RAST.CDS.5053_mRNA, PR1_S14_assembly.RAST.CDS.2701, PR1_S14_assembly.RAST.CDS.2701_mRNA, PR1_S14_assembly.RAST.CDS.4702, PR1_S14_assembly.RAST.CDS.4702_mRNA, PR1_S14_assembly.RAST.CDS.4967, PR1_S14_assembly.RAST.CDS.4967_mRNA, PR1_S14_assembly.RAST.CDS.3542, PR1_S14_assembly.RAST.CDS.3542_mRNA, PR1_S14_assembly.RAST.CDS.2493, PR1_S14_assembly.RAST.CDS.2493_mRNA, PR1_S14_assembly.RAST.CDS.57, PR1_S14_assembly.RAST.CDS.57_mRNA, PR1_S14_assembly.RAST.CDS.5667, PR1_S14_assembly.RAST.CDS.5667_mRNA, PR1_S14_assembly.RAST.CDS.5686, PR1_S14_assembly.RAST.CDS.5686_mRNA, PR1_S14_assembly.RAST.CDS.5805, PR1_S14_assembly.RAST.CDS.5805_mRNA, PR1_S14_assembly.RAST.CDS.3214, PR1_S14_assembly.RAST.CDS.3214_mRNA, PR1_S14_assembly.RAST.CDS.3541, PR1_S14_assembly.RAST.CDS.3541_mRNA